# Cardiolipin Biosynthesis CL(16:0/20:4(5Z,8Z,11Z,14Z)/18:2(9Z,12Z)/20:3(11Z,14Z,17Z)) (SMP0207447)

Organism: Homo sapiens
Category: Metabolic

## Summary
Cardiolipin (CL) is an important component of the inner mitochondrial membrane where it constitutes about 20% of the total lipid composition. It is essential for the optimal function of numerous enzymes that are involved in mitochondrial energy metabolism (Wikipedia). Cardiolipin biosynthesis occurs mainly in the mitochondria, but there also exists an alternative synthesis route for CDP-diacylglycerol that takes place in the endoplasmic reticulum. This second route may supplement this pathway. All membrane-localized enzymes are coloured dark green in the image. First, dihydroxyacetone phosphate (or glycerone phosphate) from glycolysis is used by the cytosolic enzyme glycerol-3-phosphate dehydrogenase [NAD(+)] to synthesize sn-glycerol 3-phosphate. Second, the mitochondrial outer membrane enzyme glycerol-3-phosphate acyltransferase esterifies an acyl-group to the sn-1 position of sn-glycerol 3-phosphate to form 1-acyl-sn-glycerol 3-phosphate (lysophosphatidic acid or LPA). Third, the enzyme 1-acyl-sn-glycerol-3-phosphate acyltransferase converts LPA into phosphatidic acid (PA or 1,2-diacyl-sn-glycerol 3-phosphate) by esterifying an acyl-group to the sn-2 position of the glycerol backbone. PA is then transferred to the inner mitochondrial membrane to continue cardiolipin synthesis. Fourth, magnesium-dependent phosphatidate cytidylyltransferase catalyzes the conversion of PA into CDP-diacylglycerol. Fifth, CDP-diacylglycerol--glycerol-3-phosphate 3-phosphatidyltransferase synthesizes phosphatidylglycerophosphate (PGP). Sixth, phosphatidylglycerophosphatase and protein-tyrosine phosphatase dephosphorylates PGP to form phosphatidylglycerol (PG). Last, cardiolipin synthase catalyzes the synthesis of cardiolipin by transferring a phosphatidyl group from a second CDP-diacylglycerol to PG. It requires a divalent metal cation cofactor.

## Proteins
Glycerol-3-phosphate dehydrogenase [NAD(+)], cytoplasmic (GPD1, P21695); 1-Acyl-sn-glycerol-3-phosphate acyltransferase epsilon (AGPAT5, Q9NUQ2); Phosphatidate cytidylyltransferase 2 (CDS2, O95674); CDP-diacylglycerol--glycerol-3-phosphate 3-phosphatidyltransferase, mitochondrial (PGS1, Q32NB8); Phosphatidylglycerophosphatase and protein-tyrosine phosphatase 1 (PTPMT1, Q8WUK0); Cardiolipin synthase (CRLS1, Q9UJA2); Glycerol-3-phosphate acyltransferase

## Genes in the diagram
GPAM

## Metabolites
Arachidonyl-CoA; CDP-DG(16:0/20:4(5Z,8Z,11Z,14Z)); Coenzyme A; Cytidine monophosphate; Cytidine triphosphate; Dihydroxyacetone phosphate; Glycerol 3-phosphate; Hydrogen Ion; LysoPA(16:0/0:0); NAD; NADH; PA(16:0/20:4(5Z,8Z,11Z,14Z)); PG(16:0/16:0); PGP(16:0/20:4(5Z,8Z,11Z,14Z)); Phosphate; Pyrophosphate; Water

## Reactions among these elements
1. Dihydroxyacetone phosphate + NADH => Glycerol 3-phosphate + NAD; catalysed by Glycerol-3-phosphate dehydrogenase [NAD(+)], cytoplasmic (GPD1)
2. LysoPA(16:0/0:0) + Arachidonyl-CoA => PA(16:0/20:4(5Z,8Z,11Z,14Z)) + Coenzyme A; catalysed by 1-Acyl-sn-glycerol-3-phosphate acyltransferase epsilon (AGPAT5)
3. Cytidine triphosphate + PA(16:0/20:4(5Z,8Z,11Z,14Z)) => Pyrophosphate + CDP-DG(16:0/20:4(5Z,8Z,11Z,14Z)); catalysed by Phosphatidate cytidylyltransferase 2 (CDS2)
4. CDP-DG(16:0/20:4(5Z,8Z,11Z,14Z)) + Glycerol 3-phosphate => PGP(16:0/20:4(5Z,8Z,11Z,14Z)) + Cytidine monophosphate; catalysed by CDP-diacylglycerol--glycerol-3-phosphate 3-phosphatidyltransferase, mitochondrial (PGS1)

## References
PMID 16678169, PMID 21173190, PMID 22409430, PMID 18238778, PMID 24549054, PMID 7772607, PMID 14702039, PMID 17974005